AGORA2 Acinetobacter baumannii AB 909 01 7: Ubiquinone and other terpenoid-quinone biosynthesis
Organism: Acinetobacter baumannii AB 909 01 7
20 reactions and 8 genes.

reaction | equation | compartment | EC | gene rule | PMID
oxidoreductase | 2-Octaprenyl-3-methyl-6-methoxy-1,4-benzoquinone + NADPH + O2 -> H2O + NADP+ + 2-Octaprenyl-3-methyl-5-hydroxy-6-methoxy-1,4-benzoquinone | cytosol | 1.14.13.- | 1221269.3.225_16.peg | -
3-demethylubiquinone-9 3-o-methyltransferase | S-Adenosyl-L-methionine + 2-Octaprenyl-3-methyl-5-hydroxy-6-methoxy-1,4-benzoquinone <-> S-Adenosyl-L-homocysteine + Ubiquinone-8 | cytosol | 2.1.1.64 | 1221269.3.2049_11.peg or 1221269.3.2049_11.peg | -
S-adenosylmethione:2-demthylmenaquinone methyltransferase (menaquinone 8) | 2-Demethylmenaquinone 8 + S-Adenosyl-L-methionine <-> S-Adenosyl-L-homocysteine + H+ + Menaquinone 8 | cytosol | - | 1221269.3.1769.peg | -
Chorismate pyruvate lyase | chorismate -> 4-hydroxybenzoate + Pyruvate | cytosol | 4.1.3.40 | 1221269.3.3455_1.peg | -
Hydroxybenzoate octaprenyltransferase | 4-hydroxybenzoate + all-trans-Octaprenyl diphosphate -> 3-Octaprenyl-4-hydroxybenzoate + Diphosphate | cytosol | 2.5.1.39 | 1221269.3.3454_4.peg | -
Octaprenyl-hydroxybenzoate decarboxylase | 3-Octaprenyl-4-hydroxybenzoate + H+ -> 2-Octaprenylphenol + CO2 | cytosol | 4.1.1.- | 1221269.3.1772_7.peg | -
2-Octaprenylphenol hydroxylase (anaerobic) | 2-Octaprenylphenol + 2 ATP + 3 H2O + NAD+ -> 2-Octaprenyl-6-hydroxyphenol + 2 ADP + 3 H+ + NADH + 2 phosphate | cytosol | - | - | -
2-octaprenyl-6-hydroxyphenol methylase | 2-Octaprenyl-6-hydroxyphenol + S-Adenosyl-L-methionine -> 2-Octaprenyl-6-methoxyphenol + S-Adenosyl-L-homocysteine + H+ | cytosol | 2.1.1.222, 2.1.1.64 | 1221269.3.2049_11.peg or 1221269.3.2049_11.peg | -
2-octaprenyl-6-methoxyphenol hydroxylase | 2-Octaprenyl-6-methoxyphenol + O2 -> 2-Octaprenyl-6-methoxy-1,4-benzoquinone + H2O | cytosol | 1.14.13.- | 1221269.3.226.peg | -
2-octaprenyl-6-methoxyphenol hydroxylase (anaerobic) | 2-Octaprenyl-6-methoxyphenol + 2 ATP + 3 H2O + NAD+ -> 2-Octaprenyl-6-methoxy-1,4-benzoquinol + 2 ADP + 3 H+ + NADH + 2 phosphate | cytosol | 1.14.13.- | - | -
2-Octaprenyl-6-methoxy-benzoquinol methylase | 2-Octaprenyl-6-methoxy-1,4-benzoquinol + S-Adenosyl-L-methionine -> 2-Octaprenyl-3-methyl-6-methoxy- 1,4-benzoquinol + S-Adenosyl-L-homocysteine + H+ | cytosol | 2.1.1.201 | - | -
2-Octaprenyl-3-methyl-6-methoxy-1,4-benzoquinol hydroxylase (anaerobic) | 2-Octaprenyl-3-methyl-6-methoxy- 1,4-benzoquinol + 2 ATP + 3 H2O + NAD+ -> 2-Octaprenyl-3-methyl-5-hydroxy-6-methoxy-1,4-benzoquinol + 2 ADP + 3 H+ + NADH + 2 phosphate | cytosol | 1.14.13.- | - | -
3-Dimethylubiquinonol 3-methyltransferase | 2-Octaprenyl-3-methyl-5-hydroxy-6-methoxy-1,4-benzoquinol + S-Adenosyl-L-methionine -> S-Adenosyl-L-homocysteine + H+ + Ubiquinol-8 | cytosol | 2.1.1.64 | - | -
2 succinyl 6 hydroxy 2 4 cyclohexadiene 1 carboxylate synthase | 2-Oxoglutarate + H+ + Isochorismate <-> 2-Succinyl-6-hydroxy-2,4-cyclohexadiene-1-carboxylate + CO2 + Pyruvate | cytosol | 4.2.99.20, 2.2.1.9 | - | -
O-succinylbenzoate-CoA synthase | 2-Succinyl-6-hydroxy-2,4-cyclohexadiene-1-carboxylate -> H2O + o-Succinylbenzoate | cytosol | 4.2.1.- | - | -
o-succinylbenzoate-CoA ligase | ATP + CoA + o-Succinylbenzoate -> AMP + Diphosphate + O-Succinylbenzoyl-CoA | cytosol | 6.2.1.26 | - | -
naphthoate synthase | O-Succinylbenzoyl-CoA -> CoA + 1,4-Dihydroxy-2-naphthoate | cytosol | 4.1.3.36 | - | -
1,4-dihydroxy-2-naphthoate octaprenyltransferase | 1,4-Dihydroxy-2-naphthoate + H+ + all-trans-Octaprenyl diphosphate -> 2-Demethylmenaquinol 8 + CO2 + Diphosphate | cytosol | 2.5.1.74 | - | -
S-adenosylmethione:2-demthylmenaquinole methyltransferase (menaquinone 8) | 2-Demethylmenaquinol 8 + S-Adenosyl-L-methionine -> S-Adenosyl-L-homocysteine + H+ + Menaquinol 8 | cytosol | 2.1.1.163 | - | -
isochorismate synthase | chorismate <-> Isochorismate | cytosol | 5.4.99.6 | B765_RS0100635 | -